Alanine, aspartate and glutamate metabolism in Lactobacillus delbrueckii subsp. bulgaricus (strain ATCC BAA-365)
Subsystem of Path2Models BMID000000141606, a genome-scale metabolic model of Lactobacillus delbrueckii subsp. bulgaricus (strain ATCC BAA-365). It holds 14 reactions and 18 genes.
The model assigns no subsystems; reactions are grouped by the KEGG pathway of their KEGG reaction, so a group may be only a fragment of its pathway. Arrows are two-way because the pipeline did not curate directions.

1. 5-phosphoribosylamine:diphosphate phospho-alpha-D-ribosyltransferase (glutamate-amidating), EC 2.4.2.14
   H2O + L-glutamine zwitterion + 5-phosphoribosyl diphosphate ⇌ diphosphate(3-) + 5-phosphonato-D-ribosylaminium(1-) + L-glutamate  (intracellular)
   Genes: LBUL_1334

2. hydrogen-carbonate:L-glutamine amido-ligase (ADP-forming, carbamate-phosphorylating), EC 6.3.5.5
   H2O + 2 ATP + L-glutamine zwitterion + bicarbonate ⇌ 2 H(+) + carbamoyl phosphate(2-) + 2 ADP + L-glutamate + phosphate  (intracellular)
   Genes: LBUL_0931 or LBUL_0932 or LBUL_0975 or LBUL_1034 or LBUL_1950 or LBUL_1951

3. carbamoyl-phosphate:L-aspartate carbamoyltransferase, EC 2.1.3.2
   H(+) + N-carbamoyl-L-aspartate(2-) + phosphate ⇌ carbamoyl phosphate(2-) + L-aspartate(1-)  (intracellular)
   Genes: LBUL_1953

4. L-aspartate:ammonia ligase (AMP-forming), EC 6.3.1.1, 6.3.5.4
   H(+) + diphosphate(3-) + AMP + L-asparagine zwitterion ⇌ NH4(+) + ATP + L-aspartate(1-)  (intracellular)
   Genes: LBUL_1110 or LBUL_0183 or LBUL_0273

5. L-aspartate:L-glutamine amido-ligase (AMP-forming), EC 6.3.5.4
   H2O + ATP + L-glutamine zwitterion + L-aspartate(1-) ⇌ H(+) + diphosphate(3-) + AMP + L-asparagine zwitterion + L-glutamate  (intracellular)
   Genes: LBUL_0183 or LBUL_0273 or LBUL_1110

6. L-Asparagine amidohydrolase, EC 3.5.1.1, 3.5.1.38, 3.5.5.4
   NH4(+) + L-aspartate(1-) ⇌ L-asparagine zwitterion + H2O  (intracellular)
   Genes: LBUL_0273 or LBUL_0183 or LBUL_1110

7. L-Glutamate:ammonia ligase (ADP-forming), EC 6.3.1.2
   H(+) + L-glutamine zwitterion + ADP + phosphate ⇌ NH4(+) + ATP + L-glutamate  (intracellular)
   Genes: LBUL_1368

8. L-glutamine:D-fructose-6-phosphate isomerase (deaminating), EC 2.6.1.16
   L-glutamine zwitterion + beta-D-fructofuranose 6-phosphate(2-) ⇌ 2-ammonio-2-deoxy-D-glucopyranose 6-phosphate(1-) + L-glutamate  (intracellular)
   Genes: LBUL_0440 or LBUL_0148 or LBUL_2010

9. L-Glutamine amidohydrolase, EC 1.4.1.13, 1.4.7.1, 3.5.1.2, 3.5.1.38, 4.3.3.6, 6.3.5.4, 6.3.5.5
   H2O + L-glutamine zwitterion ⇌ NH4(+) + L-glutamate  (intracellular)
   Genes: LBUL_1368

10. L-glutamate:NAD+ oxidoreductase (transaminating), EC 1.4.1.14
   H(+) + NADH(2-) + 2-oxoglutarate + L-glutamine zwitterion ⇌ NAD(+) + 2 L-glutamate  (intracellular)
   Genes: LBUL_0183

11. L-Glutamate:NADP+ oxidoreductase (transaminating), EC 1.4.1.13
   H(+) + 2-oxoglutarate + L-glutamine zwitterion + NADPH ⇌ NADP(+) + 2 L-glutamate  (intracellular)
   Genes: LBUL_0183

12. L-Aspartate ammonia-lyase, EC 3.5.1.38, 4.3.1.1
   NH4(+) + fumarate(2-) ⇌ L-aspartate(1-)  (intracellular)
   Genes: LBUL_1622

13. aspartate racemase, EC 5.1.1.13
   D-aspartate(1-) ⇌ L-aspartate(1-)  (intracellular)
   Genes: LBUL_1890

14. N6-(1,2-dicarboxyethyl)AMP AMP-lyase (fumarate-forming), EC 4.3.2.2
   AMP + fumarate(2-) ⇌ N(6)-(1,2-dicarboxylatoethyl)-AMP(4-)  (intracellular)
   Genes: LBUL_1339